# Cardiolipin Biosynthesis CL(i-14:0/16:0/i-16:0/19:0) (SMP0235797)

Organism: Homo sapiens
Category: Metabolite Pathway / Metabolic

## Reactions among these elements
1. Dihydroxyacetone phosphate + NADH => Glycerol 3-phosphate + NAD; enzyme: Glycerol-3-phosphate dehydrogenase [NAD(+)], cytoplasmic (GPD1)
2. Isotetradecanoyl-CoA + Glycerol 3-phosphate => Coenzyme A + LysoPA(i-14:0/0:0); enzyme: Glycerol-3-phosphate acyltransferase (GPAM)

## Proteins
Glycerol-3-phosphate dehydrogenase [NAD(+)], cytoplasmic (GPD1, P21695); 1-Acyl-sn-glycerol-3-phosphate acyltransferase epsilon (AGPAT5, Q9NUQ2); Phosphatidate cytidylyltransferase 2 (CDS2, O95674); CDP-diacylglycerol--glycerol-3-phosphate 3-phosphatidyltransferase, mitochondrial (PGS1, Q32NB8); Phosphatidylglycerophosphatase and protein-tyrosine phosphatase 1 (PTPMT1, Q8WUK0); Cardiolipin synthase (CRLS1, Q9UJA2); Glycerol-3-phosphate acyltransferase

## Genes in the diagram
GPAM

## Metabolites
Coenzyme A; Cytidine monophosphate; Cytidine triphosphate; Dihydroxyacetone phosphate; Glycerol 3-phosphate; Hydrogen Ion; Isotetradecanoyl-CoA; LysoPA(i-14:0/0:0); NAD; NADH; PG(16:0/16:0); Phosphate; Pyrophosphate; Water

## Summary
Cardiolipin (CL) is an important component of the inner mitochondrial membrane where it constitutes about 20% of the total lipid composition. It is essential for the optimal function of numerous enzymes that are involved in mitochondrial energy metabolism (Wikipedia). Cardiolipin biosynthesis occurs mainly in the mitochondria, but there also exists an alternative synthesis route for CDP-diacylglycerol that takes place in the endoplasmic reticulum. This second route may supplement this pathway. All membrane-localized enzymes are coloured dark green in the image. First, dihydroxyacetone phosphate (or glycerone phosphate) from glycolysis is used by the cytosolic enzyme glycerol-3-phosphate dehydrogenase [NAD(+)] to synthesize sn-glycerol 3-phosphate. Second, the mitochondrial outer membrane enzyme glycerol-3-phosphate acyltransferase esterifies an acyl-group to the sn-1 position of sn-glycerol 3-phosphate to form 1-acyl-sn-glycerol 3-phosphate (lysophosphatidic acid or LPA). Third, the enzyme 1-acyl-sn-glycerol-3-phosphate acyltransferase converts LPA into phosphatidic acid (PA or 1,2-diacyl-sn-glycerol 3-phosphate) by esterifying an acyl-group to the sn-2 position of the glycerol backbone. PA is then transferred to the inner mitochondrial membrane to continue cardiolipin synthesis. Fourth, magnesium-dependent phosphatidate cytidylyltransferase catalyzes the conversion of PA into CDP-diacylglycerol. Fifth, CDP-diacylglycerol--glycerol-3-phosphate 3-phosphatidyltransferase synthesizes phosphatidylglycerophosphate (PGP). Sixth, phosphatidylglycerophosphatase and protein-tyrosine phosphatase dephosphorylates PGP to form phosphatidylglycerol (PG). Last, cardiolipin synthase catalyzes the synthesis of cardiolipin by transferring a phosphatidyl group from a second CDP-diacylglycerol to PG. It requires a divalent metal cation cofactor.

## References
PMID 16678169, PMID 21173190, PMID 22409430, PMID 18238778, PMID 16460752, PMID 24549054, PMID 7772607, PMID 14702039, PMID 17974005